Reactions with no subsystem in an organism or community that the file does not name (part 45 of 106)
Subsystem of modelKMX_PHO (edkerk/pcSecYeastSpecies), a genome-scale metabolic model of an organism or community that the file does not name. It holds 17128 reactions and 738 genes.

9454. KLMA_10484 Misfolding
   KLMA 10484 folding → KLMA 10484 misfolding  (nucleus)

9455. KLMA_10484 Misfolding
   KLMA 10484 misfolding → KLMA 10484 subunit  (nucleus)

9456. KLMA_10595_ERAD2B
   KLMA_10595_misf → KLMA_10595_misf_G1  (endoplasmic reticulum)

9457. KLMA_10595_ER no real function3
   KLMA_10595_misf_G1 → KLMA_10595_misf_G2  (endoplasmic reticulum)

9458. KLMA_10595_ER no real function4
   KLMA_10595_misf_G2 → KLMA_10595_misf_G3  (endoplasmic reticulum)

9459. KLMA 10595 GPImisfoldII
   KLMA_10595_misf_G3 → KLMA_10595_misf_G4  (endoplasmic reticulum)

9460. KLMA_10595_Survaliancecplx formation of misfoled protein_Yos9p_Hrd3p_Hrd1p_Usa1p_Der1p
   KLMA_10595_misf_G4 → KLMA_10595_misf_G5  (endoplasmic reticulum)

9461. KLMA 10595 ERAD sec Dsk2p Rad23p Uba1p complex
   KLMA 10595 misf G6 → KLMA 10595 misfolding  (cytoplasm)

9462. KLMA_10595_degradation_misfolding_c
   KLMA 10595 misfolding → KLMA 10595 subunit  (cytoplasm)

9463. r_KLMA_10595_subunit_degradation
   318 ATP + 318 H2O + KLMA 10595 subunit → 318 H+ + 318 ADP + 318 phosphate + 19 L-glycine + 17 L-serine + 17 L-glutamate + 14 L-glutamine + 13 L-aspartate + 19 L-alanine + 13 L-asparagine + 13 L-arginine + 20 L-threonine + 5 L-cysteine + 4 L-methionine + 27 L-leucine + 27 L-valine + 12 L-isoleucine + 2 L-lysine + 8 L-proline + 4 L-histidine + 6 L-phenylalanine + 6 L-tyrosine  (cytoplasm)

9464. KLMA_10595_cycle_accumulation
   KLMA_10595_misf → KLMA_10595_misf2  (endoplasmic reticulum)

9465. KLMA_10595 Mature
   KLMA_10595[Golgi] → KLMA 10595 mature[Golgi]  (Golgi)

9466. KLMA_10721 folding into n
   KLMA 10721 peptide → KLMA 10721 folding  (nucleus)

9467. KLMA_10721 Misfolding
   KLMA 10721 folding → KLMA 10721 misfolding  (nucleus)

9468. KLMA_10721 Misfolding
   KLMA 10721 misfolding → KLMA 10721 subunit  (nucleus)

9469. KLMA_10791 folding into n
   KLMA 10791 peptide → KLMA 10791 folding  (nucleus)

9470. KLMA_10791 Misfolding
   KLMA 10791 folding → KLMA 10791 misfolding  (nucleus)

9471. KLMA_10791 Misfolding
   KLMA 10791 misfolding → KLMA 10791 subunit  (nucleus)

9472. KLMA_20051 folding into n
   KLMA 20051 peptide → KLMA 20051 folding  (nucleus)

9473. KLMA_20051 Misfolding
   KLMA 20051 folding → KLMA 20051 misfolding  (nucleus)

9474. KLMA_20051 Misfolding
   KLMA 20051 misfolding → KLMA 20051 subunit  (nucleus)

9475. KLMA_20126 folding into n
   KLMA 20126 peptide → KLMA 20126 folding  (nucleus)

9476. KLMA_20126 Misfolding
   KLMA 20126 folding → KLMA 20126 misfolding  (nucleus)

9477. KLMA_20126 Misfolding
   KLMA 20126 misfolding → KLMA 20126 subunit  (nucleus)

9478. KLMA_20128 folding into n
   KLMA 20128 peptide → KLMA 20128 folding  (nucleus)

9479. KLMA_20128 Misfolding
   KLMA 20128 folding → KLMA 20128 misfolding  (nucleus)

9480. KLMA_20128 Misfolding
   KLMA 20128 misfolding → KLMA 20128 subunit  (nucleus)

9481. KLMA_20139 folding into n
   KLMA 20139 peptide → KLMA 20139 folding  (nucleus)

9482. KLMA_20139 Misfolding
   KLMA 20139 folding → KLMA 20139 misfolding  (nucleus)

9483. KLMA_20139 Misfolding
   KLMA 20139 misfolding → KLMA 20139 subunit  (nucleus)

9484. KLMA_20147 folding into n
   KLMA 20147 peptide → KLMA 20147 folding  (nucleus)

9485. KLMA_20147 Misfolding
   KLMA 20147 folding → KLMA 20147 misfolding  (nucleus)

9486. KLMA_20147 Misfolding
   KLMA 20147 misfolding → KLMA 20147 subunit  (nucleus)

9487. KLMA_20159 folding into n
   KLMA 20159 peptide → KLMA 20159 folding  (nucleus)

9488. KLMA_20159 Misfolding
   KLMA 20159 folding → KLMA 20159 misfolding  (nucleus)

9489. KLMA_20159 Misfolding
   KLMA 20159 misfolding → KLMA 20159 subunit  (nucleus)

9490. KLMA_20173 folding into n
   KLMA 20173 peptide → KLMA 20173 folding  (nucleus)

9491. KLMA_20173 Misfolding
   KLMA 20173 folding → KLMA 20173 misfolding  (nucleus)

9492. KLMA_20173 Misfolding
   KLMA 20173 misfolding → KLMA 20173 subunit  (nucleus)

9493. KLMA_20192 folding into n
   KLMA 20192 peptide → KLMA 20192 folding  (nucleus)

9494. KLMA_20192 Misfolding
   KLMA 20192 folding → KLMA 20192 misfolding  (nucleus)

9495. KLMA_20192 Misfolding
   KLMA 20192 misfolding → KLMA 20192 subunit  (nucleus)

9496. KLMA_20233 folding into n
   KLMA 20233 peptide → KLMA 20233 folding  (nucleus)

9497. KLMA_20233 Misfolding
   KLMA 20233 folding → KLMA 20233 misfolding  (nucleus)

9498. KLMA_20233 Misfolding
   KLMA 20233 misfolding → KLMA 20233 subunit  (nucleus)

9499. KLMA_20302 folding into n
   KLMA 20302 peptide → KLMA 20302 folding  (nucleus)

9500. KLMA_20302 Misfolding
   KLMA 20302 folding → KLMA 20302 misfolding  (nucleus)

9501. KLMA_20302 Misfolding
   KLMA 20302 misfolding → KLMA 20302 subunit  (nucleus)

9502. KLMA_20320 folding into n
   KLMA 20320 peptide → KLMA 20320 folding  (nucleus)

9503. KLMA_20320 Misfolding
   KLMA 20320 folding → KLMA 20320 misfolding  (nucleus)

9504. KLMA_20320 Misfolding
   KLMA 20320 misfolding → KLMA 20320 subunit  (nucleus)

9505. KLMA_20359 folding into n
   KLMA 20359 peptide → KLMA 20359 folding  (nucleus)

9506. KLMA_20359 Misfolding
   KLMA 20359 folding → KLMA 20359 misfolding  (nucleus)

9507. KLMA_20359 Misfolding
   KLMA 20359 misfolding → KLMA 20359 subunit  (nucleus)

9508. KLMA_20373 folding into n
   KLMA 20373 peptide → KLMA 20373 folding  (nucleus)

9509. KLMA_20373 Misfolding
   KLMA 20373 folding → KLMA 20373 misfolding  (nucleus)

9510. KLMA_20373 Misfolding
   KLMA 20373 misfolding → KLMA 20373 subunit  (nucleus)

9511. KLMA_20398 folding into n
   KLMA 20398 peptide → KLMA 20398 folding  (nucleus)

9512. KLMA_20398 Misfolding
   KLMA 20398 folding → KLMA 20398 misfolding  (nucleus)

9513. KLMA_20398 Misfolding
   KLMA 20398 misfolding → KLMA 20398 subunit  (nucleus)

9514. KLMA_20411 folding into n
   KLMA 20411 peptide → KLMA 20411 folding  (nucleus)

9515. KLMA_20411 Misfolding
   KLMA 20411 folding → KLMA 20411 misfolding  (nucleus)

9516. KLMA_20411 Misfolding
   KLMA 20411 misfolding → KLMA 20411 subunit  (nucleus)

9517. KLMA_20437 folding into n
   KLMA 20437 peptide → KLMA 20437 folding  (nucleus)

9518. KLMA_20437 Misfolding
   KLMA 20437 folding → KLMA 20437 misfolding  (nucleus)

9519. KLMA_20437 Misfolding
   KLMA 20437 misfolding → KLMA 20437 subunit  (nucleus)

9520. KLMA_20443 folding into n
   KLMA 20443 peptide → KLMA 20443 folding  (nucleus)

9521. KLMA_20443 Misfolding
   KLMA 20443 folding → KLMA 20443 misfolding  (nucleus)

9522. KLMA_20443 Misfolding
   KLMA 20443 misfolding → KLMA 20443 subunit  (nucleus)

9523. KLMA_20478 folding into n
   KLMA 20478 peptide → KLMA 20478 folding  (nucleus)

9524. KLMA_20478 Misfolding
   KLMA 20478 folding → KLMA 20478 misfolding  (nucleus)

9525. KLMA_20478 Misfolding
   KLMA 20478 misfolding → KLMA 20478 subunit  (nucleus)

9526. KLMA_20508 folding into n
   KLMA 20508 peptide → KLMA 20508 folding  (nucleus)

9527. KLMA_20508 Misfolding
   KLMA 20508 folding → KLMA 20508 misfolding  (nucleus)

9528. KLMA_20508 Misfolding
   KLMA 20508 misfolding → KLMA 20508 subunit  (nucleus)

9529. KLMA_20630 folding into n
   KLMA 20630 peptide → KLMA 20630 folding  (nucleus)

9530. KLMA_20630 Misfolding
   KLMA 20630 folding → KLMA 20630 misfolding  (nucleus)

9531. KLMA_20630 Misfolding
   KLMA 20630 misfolding → KLMA 20630 subunit  (nucleus)

9532. KLMA_20662 folding into n
   KLMA 20662 peptide → KLMA 20662 folding  (nucleus)

9533. KLMA_20662 Misfolding
   KLMA 20662 folding → KLMA 20662 misfolding  (nucleus)

9534. KLMA_20662 Misfolding
   KLMA 20662 misfolding → KLMA 20662 subunit  (nucleus)

9535. KLMA_20682 folding into n
   KLMA 20682 peptide → KLMA 20682 folding  (nucleus)

9536. KLMA_20682 Misfolding
   KLMA 20682 folding → KLMA 20682 misfolding  (nucleus)

9537. KLMA_20682 Misfolding
   KLMA 20682 misfolding → KLMA 20682 subunit  (nucleus)

9538. KLMA_20683 folding into n
   KLMA 20683 peptide → KLMA 20683 folding  (nucleus)

9539. KLMA_20683 Misfolding
   KLMA 20683 folding → KLMA 20683 misfolding  (nucleus)

9540. KLMA_20683 Misfolding
   KLMA 20683 misfolding → KLMA 20683 subunit  (nucleus)

9541. KLMA_20693 folding into n
   KLMA 20693 peptide → KLMA 20693 folding  (nucleus)

9542. KLMA_20693 Misfolding
   KLMA 20693 folding → KLMA 20693 misfolding  (nucleus)

9543. KLMA_20693 Misfolding
   KLMA 20693 misfolding → KLMA 20693 subunit  (nucleus)

9544. KLMA_20738 folding into n
   KLMA 20738 peptide → KLMA 20738 folding  (nucleus)

9545. KLMA_20738 Misfolding
   KLMA 20738 folding → KLMA 20738 misfolding  (nucleus)

9546. KLMA_20738 Misfolding
   KLMA 20738 misfolding → KLMA 20738 subunit  (nucleus)

9547. KLMA_20739 folding into n
   KLMA 20739 peptide → KLMA 20739 folding  (nucleus)

9548. KLMA_20739 Misfolding
   KLMA 20739 folding → KLMA 20739 misfolding  (nucleus)

9549. KLMA_20739 Misfolding
   KLMA 20739 misfolding → KLMA 20739 subunit  (nucleus)

9550. KLMA_30083 folding into n
   KLMA 30083 peptide → KLMA 30083 folding  (nucleus)

9551. KLMA_30083 Misfolding
   KLMA 30083 folding → KLMA 30083 misfolding  (nucleus)

9552. KLMA_30083 Misfolding
   KLMA 30083 misfolding → KLMA 30083 subunit  (nucleus)

9553. KLMA 30116 GPI G6 M9 ERAD2B
   KLMA_30116_GPI_G6_M9_misf → KLMA_30116_GPI_G6_M9_misf_G1  (endoplasmic reticulum)

9554. KLMA_30116_GPI_G6_M9_Survaliancecplx formation of misfoled protein_Yos9p_Hrd3p_Hrd1p_Usa1p_Der1p
   KLMA_30116_GPI_G6_M9_misf_G4 → KLMA_30116_GPI_G6_M9_misf_G5  (endoplasmic reticulum)

9555. KLMA_30116_degradation_misfolding_c
   KLMA 30116 misfolding → KLMA 30116 subunit  (cytoplasm)

9556. r_KLMA_30116_subunit_degradation
   257 ATP + 257 H2O + KLMA 30116 subunit → 257 H+ + 257 ADP + 257 phosphate + 15 L-glycine + 21 L-serine + 7 L-glutamate + 4 L-glutamine + 12 L-aspartate + 15 L-alanine + 10 L-asparagine + 10 L-arginine + 14 L-threonine + 3 L-cysteine + 6 L-tryptophan + 4 L-methionine + 18 L-leucine + 22 L-valine + 10 L-isoleucine + 9 L-lysine + 4 L-proline + 5 L-histidine + 7 L-phenylalanine + 3 L-tyrosine  (cytoplasm)

9557. KLMA 30116 GPI G6 M9 cycle accumulation
   KLMA_30116_GPI_G6_M9_misf → KLMA_30116_GPI_G6_M9_misf2  (endoplasmic reticulum)

9558. KLMA 30116 GPI G6 M8 GLNG Golgi N linked glycosylation I sec Och1p complex
   GDP-alpha-D-mannose[Golgi] + KLMA 30116 GPI G6 M8[Golgi] → GDP[Golgi] + KLMA 30116 GPI G6 M8 GNG G1[Golgi]  (Golgi)

9559. KLMA 30116 GPI G6 M8 GLNG Golgi N linked glycosylation II sec MPOLI complex
   GDP-alpha-D-mannose[Golgi] + KLMA 30116 GPI G6 M8 GNG G1[Golgi] → GDP[Golgi] + KLMA 30116 GPI G6 M8 GNG G2[Golgi]  (Golgi)

9560. KLMA 30116 GPI G6 M8 GLNG Golgi N linked glycosylation III sec MPoLII complex
   7.8 GDP-alpha-D-mannose[Golgi] + KLMA 30116 GPI G6 M8 GNG G2[Golgi] → 7.8 GDP[Golgi] + KLMA 30116 GPI G6 M8 GNG G3[Golgi]  (Golgi)

9561. KLMA 30116 GPI G6 M8 GLNG Golgi N linked glycosylation II sec Mnn1p Mnn2p Mnn5p complex
   GDP-alpha-D-mannose[Golgi] + KLMA 30116 GPI G6 M8 GNG G3[Golgi] → GDP[Golgi] + KLMA 30116 GPI G6 M8 GNG G4[Golgi]  (Golgi)

9562. KLMA_30116_GPI_G6_M8_GNG_G4 Mature
   KLMA 30116 GPI G6 M8 GNG G4[Golgi] → KLMA 30116 GPI G6 M8 GNG G4 mature[Golgi]  (Golgi)

9563. KLMA_30128 folding into n
   KLMA 30128 peptide → KLMA 30128 folding  (nucleus)

9564. KLMA_30128 Misfolding
   KLMA 30128 folding → KLMA 30128 misfolding  (nucleus)

9565. KLMA_30128 Misfolding
   KLMA 30128 misfolding → KLMA 30128 subunit  (nucleus)

9566. KLMA_30190 folding into n
   KLMA 30190 peptide → KLMA 30190 folding  (nucleus)

9567. KLMA_30190 Misfolding
   KLMA 30190 folding → KLMA 30190 misfolding  (nucleus)

9568. KLMA_30190 Misfolding
   KLMA 30190 misfolding → KLMA 30190 subunit  (nucleus)

9569. KLMA_30222 folding into n
   KLMA 30222 peptide → KLMA 30222 folding  (nucleus)

9570. KLMA_30222 Misfolding
   KLMA 30222 folding → KLMA 30222 misfolding  (nucleus)

9571. KLMA_30222 Misfolding
   KLMA 30222 misfolding → KLMA 30222 subunit  (nucleus)

9572. KLMA_30229 folding into n
   KLMA 30229 peptide → KLMA 30229 folding  (nucleus)

9573. KLMA_30229 Misfolding
   KLMA 30229 folding → KLMA 30229 misfolding  (nucleus)

9574. KLMA_30229 Misfolding
   KLMA 30229 misfolding → KLMA 30229 subunit  (nucleus)

9575. KLMA_30307 folding into n
   KLMA 30307 peptide → KLMA 30307 folding  (nucleus)

9576. KLMA_30307 Misfolding
   KLMA 30307 folding → KLMA 30307 misfolding  (nucleus)

9577. KLMA_30307 Misfolding
   KLMA 30307 misfolding → KLMA 30307 subunit  (nucleus)

9578. KLMA_30382 folding into n
   KLMA 30382 peptide → KLMA 30382 folding  (nucleus)

9579. KLMA_30382 Misfolding
   KLMA 30382 folding → KLMA 30382 misfolding  (nucleus)

9580. KLMA_30382 Misfolding
   KLMA 30382 misfolding → KLMA 30382 subunit  (nucleus)

9581. KLMA_30393 folding into n
   KLMA 30393 peptide → KLMA 30393 folding  (nucleus)

9582. KLMA_30393 Misfolding
   KLMA 30393 folding → KLMA 30393 misfolding  (nucleus)

9583. KLMA_30393 Misfolding
   KLMA 30393 misfolding → KLMA 30393 subunit  (nucleus)

9584. KLMA_30479 folding into n
   KLMA 30479 peptide → KLMA 30479 folding  (nucleus)

9585. KLMA_30479 Misfolding
   KLMA 30479 folding → KLMA 30479 misfolding  (nucleus)

9586. KLMA_30479 Misfolding
   KLMA 30479 misfolding → KLMA 30479 subunit  (nucleus)

9587. KLMA_30507 folding into n
   KLMA 30507 peptide → KLMA 30507 folding  (nucleus)

9588. KLMA_30507 Misfolding
   KLMA 30507 folding → KLMA 30507 misfolding  (nucleus)

9589. KLMA_30507 Misfolding
   KLMA 30507 misfolding → KLMA 30507 subunit  (nucleus)

9590. KLMA_30511 folding into n
   KLMA 30511 peptide → KLMA 30511 folding  (nucleus)

9591. KLMA_30511 Misfolding
   KLMA 30511 folding → KLMA 30511 misfolding  (nucleus)

9592. KLMA_30511 Misfolding
   KLMA 30511 misfolding → KLMA 30511 subunit  (nucleus)

9593. KLMA_30548 folding into n
   KLMA 30548 peptide → KLMA 30548 folding  (nucleus)

9594. KLMA_30548 Misfolding
   KLMA 30548 folding → KLMA 30548 misfolding  (nucleus)

9595. KLMA_30548 Misfolding
   KLMA 30548 misfolding → KLMA 30548 subunit  (nucleus)

9596. KLMA_30549 folding into n
   KLMA 30549 peptide → KLMA 30549 folding  (nucleus)

9597. KLMA_30549 Misfolding
   KLMA 30549 folding → KLMA 30549 misfolding  (nucleus)

9598. KLMA_30549 Misfolding
   KLMA 30549 misfolding → KLMA 30549 subunit  (nucleus)

9599. KLMA_30656 folding into n
   KLMA 30656 peptide → KLMA 30656 folding  (nucleus)

9600. KLMA_30656 Misfolding
   KLMA 30656 folding → KLMA 30656 misfolding  (nucleus)

9601. KLMA_30656 Misfolding
   KLMA 30656 misfolding → KLMA 30656 subunit  (nucleus)

9602. KLMA_40011 folding into n
   KLMA 40011 peptide → KLMA 40011 folding  (nucleus)

9603. KLMA_40011 Misfolding
   KLMA 40011 folding → KLMA 40011 misfolding  (nucleus)

9604. KLMA_40011 Misfolding
   KLMA 40011 misfolding → KLMA 40011 subunit  (nucleus)

9605. KLMA_40012 folding into n
   KLMA 40012 peptide → KLMA 40012 folding  (nucleus)

9606. KLMA_40012 Misfolding
   KLMA 40012 folding → KLMA 40012 misfolding  (nucleus)

9607. KLMA_40012 Misfolding
   KLMA 40012 misfolding → KLMA 40012 subunit  (nucleus)

9608. KLMA_40072 folding into n
   KLMA 40072 peptide → KLMA 40072 folding  (nucleus)

9609. KLMA_40072 Misfolding
   KLMA 40072 folding → KLMA 40072 misfolding  (nucleus)

9610. KLMA_40072 Misfolding
   KLMA 40072 misfolding → KLMA 40072 subunit  (nucleus)

9611. KLMA_40168 folding into n
   KLMA 40168 peptide → KLMA 40168 folding  (nucleus)

9612. KLMA_40168 Misfolding
   KLMA 40168 folding → KLMA 40168 misfolding  (nucleus)

9613. KLMA_40168 Misfolding
   KLMA 40168 misfolding → KLMA 40168 subunit  (nucleus)

9614. KLMA_40228 folding into n
   KLMA 40228 peptide → KLMA 40228 folding  (nucleus)

9615. KLMA_40228 Misfolding
   KLMA 40228 folding → KLMA 40228 misfolding  (nucleus)

9616. KLMA_40228 Misfolding
   KLMA 40228 misfolding → KLMA 40228 subunit  (nucleus)

9617. KLMA_40243 folding into n
   KLMA 40243 peptide → KLMA 40243 folding  (nucleus)

9618. KLMA_40243 Misfolding
   KLMA 40243 folding → KLMA 40243 misfolding  (nucleus)

9619. KLMA_40243 Misfolding
   KLMA 40243 misfolding → KLMA 40243 subunit  (nucleus)

9620. KLMA_40251 folding into n
   KLMA 40251 peptide → KLMA 40251 folding  (nucleus)

9621. KLMA_40251 Misfolding
   KLMA 40251 folding → KLMA 40251 misfolding  (nucleus)

9622. KLMA_40251 Misfolding
   KLMA 40251 misfolding → KLMA 40251 subunit  (nucleus)

9623. KLMA_40302 folding into n
   KLMA 40302 peptide → KLMA 40302 folding  (nucleus)

9624. KLMA_40302 Misfolding
   KLMA 40302 folding → KLMA 40302 misfolding  (nucleus)

9625. KLMA_40302 Misfolding
   KLMA 40302 misfolding → KLMA 40302 subunit  (nucleus)

9626. KLMA_40328 folding into n
   KLMA 40328 peptide → KLMA 40328 folding  (nucleus)

9627. KLMA_40328 Misfolding
   KLMA 40328 folding → KLMA 40328 misfolding  (nucleus)

9628. KLMA_40328 Misfolding
   KLMA 40328 misfolding → KLMA 40328 subunit  (nucleus)

9629. KLMA_40369 folding into n
   KLMA 40369 peptide → KLMA 40369 folding  (nucleus)

9630. KLMA_40369 Misfolding
   KLMA 40369 folding → KLMA 40369 misfolding  (nucleus)

9631. KLMA_40369 Misfolding
   KLMA 40369 misfolding → KLMA 40369 subunit  (nucleus)

9632. KLMA_40375 folding into n
   KLMA 40375 peptide → KLMA 40375 folding  (nucleus)

9633. KLMA_40375 Misfolding
   KLMA 40375 folding → KLMA 40375 misfolding  (nucleus)

9634. KLMA_40375 Misfolding
   KLMA 40375 misfolding → KLMA 40375 subunit  (nucleus)

9635. KLMA_40422 folding into n
   KLMA 40422 peptide → KLMA 40422 folding  (nucleus)

9636. KLMA_40422 Misfolding
   KLMA 40422 folding → KLMA 40422 misfolding  (nucleus)

9637. KLMA_40422 Misfolding
   KLMA 40422 misfolding → KLMA 40422 subunit  (nucleus)

9638. KLMA_40430 folding into n
   KLMA 40430 peptide → KLMA 40430 folding  (nucleus)

9639. KLMA_40430 Misfolding
   KLMA 40430 folding → KLMA 40430 misfolding  (nucleus)

9640. KLMA_40430 Misfolding
   KLMA 40430 misfolding → KLMA 40430 subunit  (nucleus)

9641. KLMA_40431 folding into n
   KLMA 40431 peptide → KLMA 40431 folding  (nucleus)

9642. KLMA_40431 Misfolding
   KLMA 40431 folding → KLMA 40431 misfolding  (nucleus)

9643. KLMA_40431 Misfolding
   KLMA 40431 misfolding → KLMA 40431 subunit  (nucleus)

9644. KLMA_40435 folding into n
   KLMA 40435 peptide → KLMA 40435 folding  (nucleus)

9645. KLMA_40435 Misfolding
   KLMA 40435 folding → KLMA 40435 misfolding  (nucleus)

9646. KLMA_40435 Misfolding
   KLMA 40435 misfolding → KLMA 40435 subunit  (nucleus)

9647. KLMA_40500 folding into n
   KLMA 40500 peptide → KLMA 40500 folding  (nucleus)

9648. KLMA_40500 Misfolding
   KLMA 40500 folding → KLMA 40500 misfolding  (nucleus)

9649. KLMA_40500 Misfolding
   KLMA 40500 misfolding → KLMA 40500 subunit  (nucleus)

9650. KLMA_40503 folding into n
   KLMA 40503 peptide → KLMA 40503 folding  (nucleus)

9651. KLMA_40503 Misfolding
   KLMA 40503 folding → KLMA 40503 misfolding  (nucleus)

9652. KLMA_40503 Misfolding
   KLMA 40503 misfolding → KLMA 40503 subunit  (nucleus)

9653. KLMA 40522 OG M1 M9 ERAD2B
   KLMA_40522_OG_M1_M9_misf → KLMA_40522_OG_M1_M9_misf_G1  (endoplasmic reticulum)

9654. KLMA 40522 OG M1 M9 GPImisfoldII
   KLMA_40522_OG_M1_M9_misf_G3 → KLMA_40522_OG_M1_M9_misf_G4  (endoplasmic reticulum)

9655. KLMA_40522_OG_M1_M9_Survaliancecplx formation of misfoled protein_Yos9p_Hrd3p_Hrd1p_Usa1p_Der1p
   KLMA_40522_OG_M1_M9_misf_G4 → KLMA_40522_OG_M1_M9_misf_G5  (endoplasmic reticulum)

9656. KLMA_40522_degradation_misfolding_c
   KLMA 40522 misfolding → KLMA 40522 subunit  (cytoplasm)

9657. r_KLMA_40522_subunit_degradation
   1196 ATP + 1196 H2O + KLMA 40522 subunit → 1196 H+ + 1196 ADP + 1196 phosphate + 70 L-glycine + 88 L-serine + 45 L-glutamate + 29 L-glutamine + 58 L-aspartate + 57 L-alanine + 59 L-asparagine + 43 L-arginine + 58 L-threonine + 8 L-cysteine + 10 L-tryptophan + 10 L-methionine + 83 L-leucine + 61 L-valine + 61 L-isoleucine + 63 L-lysine + 26 L-proline + 21 L-histidine + 49 L-phenylalanine + 22 L-tyrosine  (cytoplasm)

9658. KLMA 40522 OG M1 M9 cycle accumulation
   KLMA_40522_OG_M1_M9_misf → KLMA_40522_OG_M1_M9_misf2  (endoplasmic reticulum)

9659. KLMA 40522 OG M1 M8 GLNG Golgi N linked glycosylation I sec Och1p complex
   2 GDP-alpha-D-mannose[Golgi] + KLMA 40522 OG M1 M8[Golgi] → 2 GDP[Golgi] + KLMA 40522 OG M1 M8 GNG G1[Golgi]  (Golgi)

9660. KLMA 40522 OG M1 M8 GLNG Golgi N linked glycosylation II sec MPOLI complex
   2 GDP-alpha-D-mannose[Golgi] + KLMA 40522 OG M1 M8 GNG G1[Golgi] → 2 GDP[Golgi] + KLMA 40522 OG M1 M8 GNG G2[Golgi]  (Golgi)

9661. KLMA 40522 OG M1 M8 GLNG Golgi N linked glycosylation III sec MPoLII complex
   15.6 GDP-alpha-D-mannose[Golgi] + KLMA 40522 OG M1 M8 GNG G2[Golgi] → 15.6 GDP[Golgi] + KLMA 40522 OG M1 M8 GNG G3[Golgi]  (Golgi)

9662. KLMA 40522 OG M1 M8 GLNG Golgi N linked glycosylation II sec Mnn1p Mnn2p Mnn5p complex
   2 GDP-alpha-D-mannose[Golgi] + KLMA 40522 OG M1 M8 GNG G3[Golgi] → 2 GDP[Golgi] + KLMA 40522 OG M1 M8 GNG G4[Golgi]  (Golgi)

9663. KLMA 40522 OG M1 M8 GNG G4 GLOG Golgi O linked manosylation I sec Kre2p ktr1p ktr3p complex
   3 GDP-alpha-D-mannose[Golgi] + KLMA 40522 OG M1 M8 GNG G4[Golgi] → 3 GDP[Golgi] + KLMA 40522 OG M1 M8 GNG G4 GOG G1[Golgi]  (Golgi)

9664. KLMA 40522 OG M1 M8 GNG G4 GLOG Golgi O linked manosylation II sec Mnn1p complex
   2 GDP-alpha-D-mannose[Golgi] + KLMA 40522 OG M1 M8 GNG G4 GOG G1[Golgi] → 2 GDP[Golgi] + KLMA 40522 OG M1 M8 GNG G4 GOG G2[Golgi]  (Golgi)

9665. KLMA_40522_OG_M1_M8_GNG_G4_GOG_G2 Mature
   KLMA 40522 OG M1 M8 GNG G4 GOG G2[Golgi] → KLMA 40522 OG M1 M8 GNG G4 GOG G2 mature[Golgi]  (Golgi)

9666. KLMA_40546 folding into n
   KLMA 40546 peptide → KLMA 40546 folding  (nucleus)

9667. KLMA_40546 Misfolding
   KLMA 40546 folding → KLMA 40546 misfolding  (nucleus)

9668. KLMA_40546 Misfolding
   KLMA 40546 misfolding → KLMA 40546 subunit  (nucleus)

9669. KLMA_40555 folding into n
   KLMA 40555 peptide → KLMA 40555 folding  (nucleus)

9670. KLMA_40555 Misfolding
   KLMA 40555 folding → KLMA 40555 misfolding  (nucleus)

9671. KLMA_40555 Misfolding
   KLMA 40555 misfolding → KLMA 40555 subunit  (nucleus)

9672. KLMA_40579 folding into n
   KLMA 40579 peptide → KLMA 40579 folding  (nucleus)

9673. KLMA_40579 Misfolding
   KLMA 40579 folding → KLMA 40579 misfolding  (nucleus)

9674. KLMA_40579 Misfolding
   KLMA 40579 misfolding → KLMA 40579 subunit  (nucleus)

9675. KLMA_40607 folding into n
   KLMA 40607 peptide → KLMA 40607 folding  (nucleus)

9676. Mach_Ribosome_complex_formation
   KLMA 80365 folding [cytoplasm] + KLMA 80222 folding [cytoplasm] + KLMA 10786 folding [cytoplasm] + KLMA 60438 folding [cytoplasm] + KLMA 40482 folding [cytoplasm] + KLMA 20442 folding [cytoplasm] + KLMA 20742 folding [cytoplasm] + KLMA 70068 folding [cytoplasm] + KLMA 40189 folding [cytoplasm] + KLMA 40415 folding [cytoplasm] + KLMA 20091 folding [cytoplasm] + KLMA 20492 folding [cytoplasm] + KLMA 50210 folding [cytoplasm] + KLMA 40405 folding [cytoplasm] + KLMA 70297 folding [cytoplasm] + KLMA 50262 folding [cytoplasm] + KLMA 60313 folding [cytoplasm] + KLMA 20268 folding [cytoplasm] + KLMA 40577 folding [cytoplasm] + KLMA 40581 folding [cytoplasm] + KLMA 10700 folding [cytoplasm] + KLMA 20356 folding [cytoplasm] + KLMA 50264 folding [cytoplasm] + KLMA 40094 folding [cytoplasm] + KLMA 50008 folding [cytoplasm] + KLMA 50288 folding [cytoplasm] + KLMA 50170 folding [cytoplasm] + KLMA 60069 folding [cytoplasm] + KLMA 20590 folding [cytoplasm] + KLMA 20355 folding [cytoplasm] + KLMA 60491 folding [cytoplasm] + KLMA 10702 folding [cytoplasm] + KLMA 50200 folding [cytoplasm] + KLMA 80096 folding [cytoplasm] + KLMA 60540 folding [cytoplasm] + KLMA 80413 folding [cytoplasm] + KLMA 40443 folding [cytoplasm] + KLMA 20762 folding [cytoplasm] + KLMA 50559 folding [nucleus] + KLMA 30712 folding [cytoplasm] + KLMA 50245 folding [cytoplasm] + KLMA 40607 folding [nucleus] + KLMA 40039 folding [cytoplasm] + KLMA 10083 folding [cytoplasm] + KLMA 60504 folding [cytoplasm] + KLMA 70190 folding [cytoplasm] + KLMA 20783 folding [cytoplasm] + KLMA 70149 folding [cytoplasm] + KLMA 40452 folding [cytoplasm] + KLMA 20053 folding [cytoplasm] + KLMA 30264 folding [cytoplasm] + 2 KLMA 50473 folding [cytoplasm] + KLMA 50474 folding [cytoplasm] + KLMA 20403 folding [cytoplasm] + KLMA 20558 folding [cytoplasm] + KLMA 50194 folding [cytoplasm] + KLMA 40393 folding [cytoplasm] + KLMA 20054 folding [cytoplasm] + KLMA 70155 folding [cytoplasm] + KLMA 20495 folding [cytoplasm] + KLMA 10769 folding [cytoplasm] + KLMA 20318 folding [cytoplasm] + KLMA 40558 folding [cytoplasm] + KLMA 70358 folding [cytoplasm] + KLMA 10376 folding [cytoplasm] + KLMA 60532 folding [cytoplasm] + KLMA 40080 folding [cytoplasm] + KLMA 30066 folding [cytoplasm] + KLMA 10701 folding [cytoplasm] + KLMA 30664 folding [cytoplasm] + KLMA 20339 folding [cytoplasm] + KLMA 70037 folding [cytoplasm] + KLMA 30116 folding [cytoplasm] + KLMA 30115 folding [cytoplasm] → Mach_Ribosome_complex[c] [cytoplasm]

9677. KLMA_40607 Misfolding
   KLMA 40607 folding → KLMA 40607 misfolding  (nucleus)

9678. KLMA_40607 Misfolding
   KLMA 40607 misfolding → KLMA 40607 subunit  (nucleus)

9679. KLMA_40619 folding into n
   KLMA 40619 peptide → KLMA 40619 folding  (nucleus)

9680. KLMA_40619 Misfolding
   KLMA 40619 folding → KLMA 40619 misfolding  (nucleus)

9681. KLMA_40619 Misfolding
   KLMA 40619 misfolding → KLMA 40619 subunit  (nucleus)

9682. KLMA_50045 folding into n
   KLMA 50045 peptide → KLMA 50045 folding  (nucleus)

9683. KLMA_50045 Misfolding
   KLMA 50045 folding → KLMA 50045 misfolding  (nucleus)

9684. KLMA_50045 Misfolding
   KLMA 50045 misfolding → KLMA 50045 subunit  (nucleus)

9685. KLMA_50057 folding into n
   KLMA 50057 peptide → KLMA 50057 folding  (nucleus)

9686. KLMA_50057 Misfolding
   KLMA 50057 folding → KLMA 50057 misfolding  (nucleus)

9687. KLMA_50057 Misfolding
   KLMA 50057 misfolding → KLMA 50057 subunit  (nucleus)

9688. KLMA_50085 folding into n
   KLMA 50085 peptide → KLMA 50085 folding  (nucleus)

9689. KLMA_50085 Misfolding
   KLMA 50085 folding → KLMA 50085 misfolding  (nucleus)

9690. KLMA_50085 Misfolding
   KLMA 50085 misfolding → KLMA 50085 subunit  (nucleus)

9691. KLMA_50119 folding into n
   KLMA 50119 peptide → KLMA 50119 folding  (nucleus)

9692. KLMA_50119 Misfolding
   KLMA 50119 folding → KLMA 50119 misfolding  (nucleus)

9693. KLMA_50119 Misfolding
   KLMA 50119 misfolding → KLMA 50119 subunit  (nucleus)

9694. KLMA_50186 folding into n
   KLMA 50186 peptide → KLMA 50186 folding  (nucleus)

9695. KLMA_50186 Misfolding
   KLMA 50186 folding → KLMA 50186 misfolding  (nucleus)

9696. KLMA_50186 Misfolding
   KLMA 50186 misfolding → KLMA 50186 subunit  (nucleus)

9697. KLMA 50194 M9 ERAD2B
   KLMA_50194_M9_misf → KLMA_50194_M9_misf_G1  (endoplasmic reticulum)

9698. KLMA 50194 M9 GPImisfoldII
   KLMA_50194_M9_misf_G3 → KLMA_50194_M9_misf_G4  (endoplasmic reticulum)

9699. KLMA_50194_M9_Survaliancecplx formation of misfoled protein_Yos9p_Hrd3p_Hrd1p_Usa1p_Der1p
   KLMA_50194_M9_misf_G4 → KLMA_50194_M9_misf_G5  (endoplasmic reticulum)

9700. KLMA_50194_degradation_misfolding_c
   KLMA 50194 misfolding → KLMA 50194 subunit  (cytoplasm)

9701. r_KLMA_50194_subunit_degradation
   174 ATP + 174 H2O + KLMA 50194 subunit → 174 H+ + 174 ADP + 174 phosphate + 6 L-glycine + 13 L-serine + 7 L-glutamate + 4 L-glutamine + 7 L-aspartate + 8 L-alanine + 3 L-asparagine + 11 L-arginine + 6 L-threonine + L-methionine + 11 L-leucine + 14 L-valine + 8 L-isoleucine + 18 L-lysine + 6 L-proline + 2 L-histidine + 7 L-phenylalanine + 3 L-tyrosine  (cytoplasm)

9702. KLMA 50194 M9 cycle accumulation
   KLMA_50194_M9_misf → KLMA_50194_M9_misf2  (endoplasmic reticulum)

9703. KLMA 50194 M8 GLNG Golgi N linked glycosylation I sec Och1p complex
   GDP-alpha-D-mannose[Golgi] + KLMA 50194 M8[Golgi] → GDP[Golgi] + KLMA 50194 M8 GNG G1[Golgi]  (Golgi)

9704. KLMA 50194 M8 GLNG Golgi N linked glycosylation II sec MPOLI complex
   GDP-alpha-D-mannose[Golgi] + KLMA 50194 M8 GNG G1[Golgi] → GDP[Golgi] + KLMA 50194 M8 GNG G2[Golgi]  (Golgi)

9705. KLMA 50194 M8 GLNG Golgi N linked glycosylation III sec MPoLII complex
   7.8 GDP-alpha-D-mannose[Golgi] + KLMA 50194 M8 GNG G2[Golgi] → 7.8 GDP[Golgi] + KLMA 50194 M8 GNG G3[Golgi]  (Golgi)

9706. KLMA 50194 M8 GLNG Golgi N linked glycosylation II sec Mnn1p Mnn2p Mnn5p complex
   GDP-alpha-D-mannose[Golgi] + KLMA 50194 M8 GNG G3[Golgi] → GDP[Golgi] + KLMA 50194 M8 GNG G4[Golgi]  (Golgi)

9707. KLMA_50194_M8_GNG_G4 Mature
   KLMA 50194 M8 GNG G4[Golgi] → KLMA 50194 M8 GNG G4 mature[Golgi]  (Golgi)

9708. KLMA_50208 folding into n
   KLMA 50208 peptide → KLMA 50208 folding  (nucleus)

9709. KLMA_50208 Misfolding
   KLMA 50208 folding → KLMA 50208 misfolding  (nucleus)

9710. KLMA_50208 Misfolding
   KLMA 50208 misfolding → KLMA 50208 subunit  (nucleus)

9711. KLMA_50291 folding into n
   KLMA 50291 peptide → KLMA 50291 folding  (nucleus)

9712. KLMA_50291 Misfolding
   KLMA 50291 folding → KLMA 50291 misfolding  (nucleus)

9713. KLMA_50291 Misfolding
   KLMA 50291 misfolding → KLMA 50291 subunit  (nucleus)

9714. KLMA_50311 folding into n
   KLMA 50311 peptide → KLMA 50311 folding  (nucleus)

9715. KLMA_50311 Misfolding
   KLMA 50311 folding → KLMA 50311 misfolding  (nucleus)

9716. KLMA_50311 Misfolding
   KLMA 50311 misfolding → KLMA 50311 subunit  (nucleus)

9717. KLMA_50356 folding into n
   KLMA 50356 peptide → KLMA 50356 folding  (nucleus)

9718. KLMA_50356 Misfolding
   KLMA 50356 folding → KLMA 50356 misfolding  (nucleus)

9719. KLMA_50356 Misfolding
   KLMA 50356 misfolding → KLMA 50356 subunit  (nucleus)

9720. KLMA_50378 folding into n
   KLMA 50378 peptide → KLMA 50378 folding  (nucleus)

9721. KLMA_50378 Misfolding
   KLMA 50378 folding → KLMA 50378 misfolding  (nucleus)

9722. KLMA_50378 Misfolding
   KLMA 50378 misfolding → KLMA 50378 subunit  (nucleus)

9723. KLMA_50385 folding into n
   KLMA 50385 peptide → KLMA 50385 folding  (nucleus)

9724. KLMA_50385 Misfolding
   KLMA 50385 folding → KLMA 50385 misfolding  (nucleus)

9725. KLMA_50385 Misfolding
   KLMA 50385 misfolding → KLMA 50385 subunit  (nucleus)

9726. KLMA_50424 folding into n
   KLMA 50424 peptide → KLMA 50424 folding  (nucleus)

9727. KLMA_50424 Misfolding
   KLMA 50424 folding → KLMA 50424 misfolding  (nucleus)

9728. KLMA_50424 Misfolding
   KLMA 50424 misfolding → KLMA 50424 subunit  (nucleus)

9729. KLMA_50430 folding into n
   KLMA 50430 peptide → KLMA 50430 folding  (nucleus)

9730. KLMA_50430 Misfolding
   KLMA 50430 folding → KLMA 50430 misfolding  (nucleus)

9731. KLMA_50430 Misfolding
   KLMA 50430 misfolding → KLMA 50430 subunit  (nucleus)

9732. KLMA_50445 folding into n
   KLMA 50445 peptide → KLMA 50445 folding  (nucleus)

9733. KLMA_50445 Misfolding
   KLMA 50445 folding → KLMA 50445 misfolding  (nucleus)

9734. KLMA_50445 Misfolding
   KLMA 50445 misfolding → KLMA 50445 subunit  (nucleus)

9735. KLMA_50487 folding into n
   KLMA 50487 peptide → KLMA 50487 folding  (nucleus)

9736. KLMA_50487 Misfolding
   KLMA 50487 folding → KLMA 50487 misfolding  (nucleus)

9737. KLMA_50487 Misfolding
   KLMA 50487 misfolding → KLMA 50487 subunit  (nucleus)

9738. KLMA_50559 folding into n
   KLMA 50559 peptide → KLMA 50559 folding  (nucleus)

9739. KLMA_50559 Misfolding
   KLMA 50559 folding → KLMA 50559 misfolding  (nucleus)

9740. KLMA_50559 Misfolding
   KLMA 50559 misfolding → KLMA 50559 subunit  (nucleus)

9741. KLMA_60062 folding into n
   KLMA 60062 peptide → KLMA 60062 folding  (nucleus)

9742. KLMA_60062 Misfolding
   KLMA 60062 folding → KLMA 60062 misfolding  (nucleus)

9743. KLMA_60062 Misfolding
   KLMA 60062 misfolding → KLMA 60062 subunit  (nucleus)

9744. KLMA_60122 folding into n
   KLMA 60122 peptide → KLMA 60122 folding  (nucleus)

9745. KLMA_60122 Misfolding
   KLMA 60122 folding → KLMA 60122 misfolding  (nucleus)

9746. KLMA_60122 Misfolding
   KLMA 60122 misfolding → KLMA 60122 subunit  (nucleus)

9747. KLMA_60136 folding into n
   KLMA 60136 peptide → KLMA 60136 folding  (nucleus)

9748. KLMA_60136 Misfolding
   KLMA 60136 folding → KLMA 60136 misfolding  (nucleus)

9749. KLMA_60136 Misfolding
   KLMA 60136 misfolding → KLMA 60136 subunit  (nucleus)

9750. KLMA_60153 folding into n
   KLMA 60153 peptide → KLMA 60153 folding  (nucleus)

9751. KLMA_60153 Misfolding
   KLMA 60153 folding → KLMA 60153 misfolding  (nucleus)

9752. KLMA_60153 Misfolding
   KLMA 60153 misfolding → KLMA 60153 subunit  (nucleus)

9753. KLMA_60172 folding into n
   KLMA 60172 peptide → KLMA 60172 folding  (nucleus)

9754. KLMA_60172 Misfolding
   KLMA 60172 folding → KLMA 60172 misfolding  (nucleus)

9755. KLMA_60172 Misfolding
   KLMA 60172 misfolding → KLMA 60172 subunit  (nucleus)

9756. KLMA_60179 folding into n
   KLMA 60179 peptide → KLMA 60179 folding  (nucleus)

9757. KLMA_60179 Misfolding
   KLMA 60179 folding → KLMA 60179 misfolding  (nucleus)

9758. KLMA_60179 Misfolding
   KLMA 60179 misfolding → KLMA 60179 subunit  (nucleus)

9759. KLMA_60197 folding into n
   KLMA 60197 peptide → KLMA 60197 folding  (nucleus)

9760. KLMA_60197 Misfolding
   KLMA 60197 folding → KLMA 60197 misfolding  (nucleus)

9761. KLMA_60197 Misfolding
   KLMA 60197 misfolding → KLMA 60197 subunit  (nucleus)

9762. KLMA_60232 folding into n
   KLMA 60232 peptide → KLMA 60232 folding  (nucleus)

9763. KLMA_60232 Misfolding
   KLMA 60232 folding → KLMA 60232 misfolding  (nucleus)

9764. KLMA_60232 Misfolding
   KLMA 60232 misfolding → KLMA 60232 subunit  (nucleus)

9765. KLMA_60277 folding into n
   KLMA 60277 peptide → KLMA 60277 folding  (nucleus)

9766. KLMA_60277 Misfolding
   KLMA 60277 folding → KLMA 60277 misfolding  (nucleus)

9767. KLMA_60277 Misfolding
   KLMA 60277 misfolding → KLMA 60277 subunit  (nucleus)

9768. KLMA_60396 folding into n
   KLMA 60396 peptide → KLMA 60396 folding  (nucleus)

9769. KLMA_60396 Misfolding
   KLMA 60396 folding → KLMA 60396 misfolding  (nucleus)

9770. KLMA_60396 Misfolding
   KLMA 60396 misfolding → KLMA 60396 subunit  (nucleus)

9771. KLMA_70039 folding into n
   KLMA 70039 peptide → KLMA 70039 folding  (nucleus)

9772. KLMA_70039 Misfolding
   KLMA 70039 folding → KLMA 70039 misfolding  (nucleus)

9773. KLMA_70039 Misfolding
   KLMA 70039 misfolding → KLMA 70039 subunit  (nucleus)

9774. KLMA_70047 folding into n
   KLMA 70047 peptide → KLMA 70047 folding  (nucleus)

9775. KLMA_70047 Misfolding
   KLMA 70047 folding → KLMA 70047 misfolding  (nucleus)

9776. KLMA_70047 Misfolding
   KLMA 70047 misfolding → KLMA 70047 subunit  (nucleus)

9777. KLMA_70068_ERAD2B
   KLMA_70068_misf → KLMA_70068_misf_G1  (endoplasmic reticulum)

9778. KLMA_70068_ER no real function3
   KLMA_70068_misf_G1 → KLMA_70068_misf_G2  (endoplasmic reticulum)

9779. KLMA_70068_ER no real function4
   KLMA_70068_misf_G2 → KLMA_70068_misf_G3  (endoplasmic reticulum)

9780. KLMA 70068 GPImisfoldII
   KLMA_70068_misf_G3 → KLMA_70068_misf_G4  (endoplasmic reticulum)

9781. KLMA_70068_Survaliancecplx formation of misfoled protein_Yos9p_Hrd3p_Hrd1p_Usa1p_Der1p
   KLMA_70068_misf_G4 → KLMA_70068_misf_G5  (endoplasmic reticulum)

9782. KLMA 70068 ERAD sec Dsk2p Rad23p Uba1p complex
   KLMA 70068 misf G6 → KLMA 70068 misfolding  (cytoplasm)

9783. KLMA_70068_degradation_misfolding_c
   KLMA 70068 misfolding → KLMA 70068 subunit  (cytoplasm)

9784. r_KLMA_70068_subunit_degradation
   68 ATP + 68 H2O + KLMA 70068 subunit → 68 H+ + 68 ADP + 68 phosphate + 6 L-glycine + 6 L-serine + 2 L-glutamate + 2 L-glutamine + 2 L-aspartate + L-alanine + 3 L-asparagine + 7 L-arginine + L-cysteine + L-tryptophan + L-methionine + 2 L-leucine + L-valine + 4 L-isoleucine + 5 L-lysine + L-proline + 2 L-histidine + 3 L-phenylalanine + 4 L-tyrosine  (cytoplasm)

9785. KLMA_70068_cycle_accumulation
   KLMA_70068_misf → KLMA_70068_misf2  (endoplasmic reticulum)

9786. KLMA_70068 Mature
   KLMA_70068[Golgi] → KLMA 70068 mature[Golgi]  (Golgi)

9787. KLMA_70197 folding into n
   KLMA 70197 peptide → KLMA 70197 folding  (nucleus)

9788. KLMA_70197 Misfolding
   KLMA 70197 folding → KLMA 70197 misfolding  (nucleus)

9789. KLMA_70197 Misfolding
   KLMA 70197 misfolding → KLMA 70197 subunit  (nucleus)

9790. KLMA_70235 folding into n
   KLMA 70235 peptide → KLMA 70235 folding  (nucleus)

9791. KLMA_70235 Misfolding
   KLMA 70235 folding → KLMA 70235 misfolding  (nucleus)

9792. KLMA_70235 Misfolding
   KLMA 70235 misfolding → KLMA 70235 subunit  (nucleus)

9793. KLMA_70238 folding into n
   KLMA 70238 peptide → KLMA 70238 folding  (nucleus)

9794. KLMA_70238 Misfolding
   KLMA 70238 folding → KLMA 70238 misfolding  (nucleus)

9795. KLMA_70238 Misfolding
   KLMA 70238 misfolding → KLMA 70238 subunit  (nucleus)

9796. KLMA_70282 folding into n
   KLMA 70282 peptide → KLMA 70282 folding  (nucleus)

9797. KLMA_70282 Misfolding
   KLMA 70282 folding → KLMA 70282 misfolding  (nucleus)

9798. KLMA_70282 Misfolding
   KLMA 70282 misfolding → KLMA 70282 subunit  (nucleus)

9799. KLMA_70284 folding into n
   KLMA 70284 peptide → KLMA 70284 folding  (nucleus)

9800. KLMA_70284 Misfolding
   KLMA 70284 folding → KLMA 70284 misfolding  (nucleus)

9801. KLMA_70284 Misfolding
   KLMA 70284 misfolding → KLMA 70284 subunit  (nucleus)

9802. KLMA_70290 folding into n
   KLMA 70290 peptide → KLMA 70290 folding  (nucleus)

9803. KLMA_70290 Misfolding
   KLMA 70290 folding → KLMA 70290 misfolding  (nucleus)

9804. KLMA_70290 Misfolding
   KLMA 70290 misfolding → KLMA 70290 subunit  (nucleus)

9805. KLMA_70362 folding into n
   KLMA 70362 peptide → KLMA 70362 folding  (nucleus)

9806. KLMA_70362 Misfolding
   KLMA 70362 folding → KLMA 70362 misfolding  (nucleus)

9807. KLMA_70362 Misfolding
   KLMA 70362 misfolding → KLMA 70362 subunit  (nucleus)

9808. KLMA_70380 folding into n
   KLMA 70380 peptide → KLMA 70380 folding  (nucleus)

9809. KLMA_70380 Misfolding
   KLMA 70380 folding → KLMA 70380 misfolding  (nucleus)

9810. KLMA_70380 Misfolding
   KLMA 70380 misfolding → KLMA 70380 subunit  (nucleus)

9811. KLMA_70414 folding into n
   KLMA 70414 peptide → KLMA 70414 folding  (nucleus)

9812. KLMA_70414 Misfolding
   KLMA 70414 folding → KLMA 70414 misfolding  (nucleus)

9813. KLMA_70414 Misfolding
   KLMA 70414 misfolding → KLMA 70414 subunit  (nucleus)

9814. KLMA_70415 folding into n
   KLMA 70415 peptide → KLMA 70415 folding  (nucleus)